Cardiolipin Biosynthesis CL(a-15:0/22:0/22:0/22:0) (SMP0253287)

Organism: Homo sapiens
Category: Metabolite Pathway / Metabolic

Reactions among these elements
1. Dihydroxyacetone phosphate + NADH => Glycerol 3-phosphate + NAD; enzyme: Glycerol-3-phosphate dehydrogenase [NAD(+)], cytoplasmic (GPD1)

Proteins
Glycerol-3-phosphate dehydrogenase [NAD(+)], cytoplasmic (GPD1, P21695); 1-Acyl-sn-glycerol-3-phosphate acyltransferase epsilon (AGPAT5, Q9NUQ2); Phosphatidate cytidylyltransferase 2 (CDS2, O95674); CDP-diacylglycerol--glycerol-3-phosphate 3-phosphatidyltransferase, mitochondrial (PGS1, Q32NB8); Phosphatidylglycerophosphatase and protein-tyrosine phosphatase 1 (PTPMT1, Q8WUK0); Cardiolipin synthase (CRLS1, Q9UJA2); Glycerol-3-phosphate acyltransferase

Genes in the diagram
GPAM

Metabolites
Anteisopentadecanoyl-CoA; CDP-DG(22:0/22:0); Coenzyme A; Cytidine monophosphate; Cytidine triphosphate; Dihydroxyacetone phosphate; Docosanoyl-CoA; Glycerol 3-phosphate; Hydrogen Ion; NAD; NADH; PG(16:0/16:0); Phosphate; Pyrophosphate; Water

Summary
Cardiolipin (CL) is an important component of the inner mitochondrial membrane where it constitutes about 20% of the total lipid composition. It is essential for the optimal function of numerous enzymes that are involved in mitochondrial energy metabolism (Wikipedia). Cardiolipin biosynthesis occurs mainly in the mitochondria, but there also exists an alternative synthesis route for CDP-diacylglycerol that takes place in the endoplasmic reticulum. This second route may supplement this pathway. All membrane-localized enzymes are coloured dark green in the image. First, dihydroxyacetone phosphate (or glycerone phosphate) from glycolysis is used by the cytosolic enzyme glycerol-3-phosphate dehydrogenase [NAD(+)] to synthesize sn-glycerol 3-phosphate. Second, the mitochondrial outer membrane enzyme glycerol-3-phosphate acyltransferase esterifies an acyl-group to the sn-1 position of sn-glycerol 3-phosphate to form 1-acyl-sn-glycerol 3-phosphate (lysophosphatidic acid or LPA). Third, the enzyme 1-acyl-sn-glycerol-3-phosphate acyltransferase converts LPA into phosphatidic acid (PA or 1,2-diacyl-sn-glycerol 3-phosphate) by esterifying an acyl-group to the sn-2 position of the glycerol backbone. PA is then transferred to the inner mitochondrial membrane to continue cardiolipin synthesis. Fourth, magnesium-dependent phosphatidate cytidylyltransferase catalyzes the conversion of PA into CDP-diacylglycerol. Fifth, CDP-diacylglycerol--glycerol-3-phosphate 3-phosphatidyltransferase synthesizes phosphatidylglycerophosphate (PGP). Sixth, phosphatidylglycerophosphatase and protein-tyrosine phosphatase dephosphorylates PGP to form phosphatidylglycerol (PG). Last, cardiolipin synthase catalyzes the synthesis of cardiolipin by transferring a phosphatidyl group from a second CDP-diacylglycerol to PG. It requires a divalent metal cation cofactor.

References
PMID 16678169, PMID 21173190, PMID 22409430, PMID 18238778, PMID 16460752, PMID 24549054, PMID 7772607, PMID 14702039, PMID 17974005